Achromobacter xylosoxidans GCA_022488545.1 (cristalzucsd/Achromobacter_xylosoxidans): Murein Recycling
Organism: Achromobacter xylosoxidans
31 reactions and 24 genes.
The model file names no subsystems; reactions are grouped by the subsystem or pathway that their identifiers have in BiGG, VMH, KEGG or MetaCyc, so a group may be only a fragment of its pathway.

reaction | equation | compartment | EC | gene rule | PMID
Murein D,D-endopeptidase (murein5px4p) (periplasm) | H2O + Two disacharide linked murein units, pentapeptide crosslinked tetrapeptide (A2pm->D-ala) (middle of chain) -> Two linked disacharide pentapeptide and tetrapeptide murein units (uncrosslinked, middle of chain) | periplasm | - | G_MCH4581770__46__1 [MCH4581770.1] or G_MCH4578408__46__1 [MCH4578408.1] or G_MCH4580964__46__1 [MCH4580964.1] or G_MCH4583290__46__1 [MCH4583290.1] | -
Murein D,D-endopeptidase (murein4px4px4p) (periplasm) | H2O + Three disacharide linked murein units (tetrapeptide crosslinked tetrapeptide (A2pm->D-ala) & tetrapeptide corsslinked tetrapeptide (A2pm->D-ala)) (middle of chain) -> Three disacharide linked murein units (tetrapeptide crosslinked tetrapeptide (A2pm->D-ala), one uncrosslinked tetrapaptide) (middle of chain) | periplasm | - | G_MCH4581770__46__1 [MCH4581770.1] or G_MCH4578408__46__1 [MCH4578408.1] or G_MCH4580964__46__1 [MCH4580964.1] or G_MCH4583290__46__1 [MCH4583290.1] | -
Murein lytic transglycosylase (murein4px4p4p) (periplasm) | Three disacharide linked murein units (tetrapeptide crosslinked tetrapeptide (A2pm->D-ala), one uncrosslinked tetrapaptide) (middle of chain) -> N-Acetyl-D-glucosamine(anhydrous)N-Acetylmuramyl-tetrapeptide + Two disacharide linked murein units, tetrapeptide corsslinked tetrapeptide (A2pm->D-ala) (middle of chain) | periplasm | - | G_MCH4579522__46__1 [MCH4579522.1] or G_MCH4582000__46__1 [MCH4582000.1] or G_MCH4579044__46__1 [MCH4579044.1] or G_MCH4583603__46__1 [MCH4583603.1] | -
N-Acetyl-D-glucosamine(anhydrous)N-Acetylmuramyl-tetrapeptide amidase (periplasm) | H2O + N-Acetyl-D-glucosamine(anhydrous)N-Acetylmuramyl-tetrapeptide -> L-alanine-D-glutamate-meso-2,6-diaminoheptanedioate-D-alanine + N-Acetyl-D-glucosamine(anhydrous)N-Acetylmuramic acid | periplasm | - | G_MCH4583347__46__1 [MCH4583347.1] or G_MCH4580927__46__1 [MCH4580927.1] or G_MCH4579230__46__1 [MCH4579230.1] | -
Tetrapeptide L,D-carboxypeptidase (periplasm) | H2O + L-alanine-D-glutamate-meso-2,6-diaminoheptanedioate-D-alanine -> L-alanine-D-glutamate-meso-2,6-diaminoheptanedioate + D-Alanine | periplasm | - | G_MCH4580964__46__1 [MCH4580964.1] | -
Tripeptide (LalaDgluMdap) transport via ABC system (periplasm) | L-alanine-D-glutamate-meso-2,6-diaminoheptanedioate [periplasm] + ATP [cytoplasm] + H2O [cytoplasm] -> H+ [cytoplasm] + ADP [cytoplasm] + Phosphate [cytoplasm] + L-alanine-D-glutamate-meso-2,6-diaminoheptanedioate [cytoplasm] | several | - | (G_MCH4578775__46__1 [MCH4578775.1] and G_MCH4578774__46__1 [MCH4578774.1]) or G_MCH4583071__46__1 [MCH4583071.1] or (G_MCH4578773__46__1 [MCH4578773.1] and G_MCH4583256__46__1 [MCH4583256.1] and G_MCH4582446__46__1 [MCH4582446.1]) | -
UDP-N-acetylmuramate:L-alanyl-gamma-D-glutamyl-meso-diaminopimelate ligase | UDP-N-acetylmuramate + ATP + L-alanine-D-glutamate-meso-2,6-diaminoheptanedioate -> H+ + ADP + Phosphate + UDP-N-acetylmuramoyl-L-alanyl-D-gamma-glutamyl-meso-2,6-diaminopimelate | cytoplasm | - | G_MCH4582927__46__1 [MCH4582927.1] | -
GlcNAc-anhMurNAc transport in via proton symport (periplasm) | H+ [periplasm] + N-Acetyl-D-glucosamine(anhydrous)N-Acetylmuramic acid [periplasm] -> H+ [cytoplasm] + N-Acetyl-D-glucosamine(anhydrous)N-Acetylmuramic acid [cytoplasm] | several | - | G_MCH4580734__46__1 [MCH4580734.1] | -
N-Acetyl-D-glucosamine(anhydrous)N-Acetylmuramyl beta -1,4-N-acetylglucosaminidase | N-Acetyl-D-glucosamine(anhydrous)N-Acetylmuramic acid + H2O -> N-Acetyl-D-glucosamine + 1,6-anhydrous-N-Acetylmuramate | cytoplasm | - | G_MCH4580355__46__1 [MCH4580355.1] | -
1,6-anhydrous-N-Acetylmuramate kinase | ATP + H2O + 1,6-anhydrous-N-Acetylmuramate -> H+ + N-acetylmuramate 6-phosphate + ADP | cytoplasm | - | G_MCH4579451__46__1 [MCH4579451.1] | -
N-Acetyl-D-glucosamine(anhydrous)N-Acetylmuramyl-tetrapeptide L,D-carboxypeptidase (periplasmic) | H2O + N-Acetyl-D-glucosamine(anhydrous)N-Acetylmuramyl-tetrapeptide -> N-Acetyl-D-glucosamine(anhydrous)N-Acetylmuramyl-tripeptide + D-Alanine | periplasm | - | G_MCH4580964__46__1 [MCH4580964.1] | -
N-Acetyl-D-glucosamine(anhydrous)N-Acetylmuramyl-tripeptide amidase (periplasm) | H2O + N-Acetyl-D-glucosamine(anhydrous)N-Acetylmuramyl-tripeptide -> L-alanine-D-glutamate-meso-2,6-diaminoheptanedioate + N-Acetyl-D-glucosamine(anhydrous)N-Acetylmuramic acid | periplasm | - | G_MCH4583347__46__1 [MCH4583347.1] or G_MCH4580927__46__1 [MCH4580927.1] or G_MCH4579230__46__1 [MCH4579230.1] | -
GlcNAc-anhMurNAc tripeptide transport in via proton symport (periplasm) | H+ [periplasm] + N-Acetyl-D-glucosamine(anhydrous)N-Acetylmuramyl-tripeptide [periplasm] -> H+ [cytoplasm] + N-Acetyl-D-glucosamine(anhydrous)N-Acetylmuramyl-tripeptide [cytoplasm] | several | - | G_MCH4580734__46__1 [MCH4580734.1] | -
N-Acetyl-D-glucosamine(anhydrous)N-Acetylmuramyl-tripeptide beta -1,4-N-acetylglucosaminidase | N-Acetyl-D-glucosamine(anhydrous)N-Acetylmuramyl-tripeptide + H2O -> 1,6-anhydrous-N-Acetylmuramyl-tripeptide + N-Acetyl-D-glucosamine | cytoplasm | - | G_MCH4580355__46__1 [MCH4580355.1] | -
Anhydrous-N-Acetylmuramyl-tripeptide amidase | 1,6-anhydrous-N-Acetylmuramyl-tripeptide + H2O -> 1,6-anhydrous-N-Acetylmuramate + L-alanine-D-glutamate-meso-2,6-diaminoheptanedioate | cytoplasm | - | G_MCH4583921__46__1 [MCH4583921.1] | -
N-Acetyl-D-glucosamine(anhydrous)N-Acetylmuramyl-tripeptide amidase | N-Acetyl-D-glucosamine(anhydrous)N-Acetylmuramyl-tripeptide + H2O -> N-Acetyl-D-glucosamine(anhydrous)N-Acetylmuramic acid + L-alanine-D-glutamate-meso-2,6-diaminoheptanedioate | cytoplasm | - | G_MCH4583921__46__1 [MCH4583921.1] | -
GlcNAc-anhMurNAc tetrapeptide transport in via proton symport (periplasm) | H+ [periplasm] + N-Acetyl-D-glucosamine(anhydrous)N-Acetylmuramyl-tetrapeptide [periplasm] -> H+ [cytoplasm] + N-Acetyl-D-glucosamine(anhydrous)N-Acetylmuramyl-tetrapeptide [cytoplasm] | several | - | G_MCH4580734__46__1 [MCH4580734.1] | -
N-Acetyl-D-glucosamine(anhydrous)N-Acetylmuramyl-tetrapeptide L,D-carboxypeptidase | N-Acetyl-D-glucosamine(anhydrous)N-Acetylmuramyl-tetrapeptide + H2O -> N-Acetyl-D-glucosamine(anhydrous)N-Acetylmuramyl-tripeptide + D-Alanine | cytoplasm | - | G_MCH4581119__46__1 [MCH4581119.1] | -
N-Acetyl-D-glucosamine(anhydrous)N-Acetylmuramyl-tetrapeptide beta -1,4-N-acetylglucosaminidase | N-Acetyl-D-glucosamine(anhydrous)N-Acetylmuramyl-tetrapeptide + H2O -> N-Acetyl-D-glucosamine + 1,6-anhydrous-N-Acetylmuramyl-tetrapeptide | cytoplasm | - | G_MCH4580355__46__1 [MCH4580355.1] | -
Anhydrous-N-Acetylmuramyl-tetrapeptide L,D-carboxypeptidase | 1,6-anhydrous-N-Acetylmuramyl-tetrapeptide + H2O -> 1,6-anhydrous-N-Acetylmuramyl-tripeptide + D-Alanine | cytoplasm | - | G_MCH4581119__46__1 [MCH4581119.1] | -
Anhydrous-N-Acetylmuramyl-tetrapeptide amidase | 1,6-anhydrous-N-Acetylmuramyl-tetrapeptide + H2O -> L-alanine-D-glutamate-meso-2,6-diaminoheptanedioate-D-alanine + 1,6-anhydrous-N-Acetylmuramate | cytoplasm | - | G_MCH4583921__46__1 [MCH4583921.1] | -
Tetrapeptide L,D-carboxypeptidase | L-alanine-D-glutamate-meso-2,6-diaminoheptanedioate-D-alanine + H2O -> D-Alanine + L-alanine-D-glutamate-meso-2,6-diaminoheptanedioate | cytoplasm | - | G_MCH4581119__46__1 [MCH4581119.1] | -
UDP-N-acetylmuramate:L-alanyl-gamma-D-glutamyl-meso-diaminopimelate-D-alanine ligase | UDP-N-acetylmuramate + ATP + L-alanine-D-glutamate-meso-2,6-diaminoheptanedioate-D-alanine -> H+ + ADP + Phosphate + UDP-N-acetylmuramoyl-L-alanyl-D-gamma-glutamyl-meso-2,6-diaminopimelate-D-alanine | cytoplasm | - | G_MCH4582927__46__1 [MCH4582927.1] | -
UDP-N-acetylmuramoyl-L-alanyl-D-gamma-glutamyl-meso-2,6-diaminopimelate-D-alanine L,D-carboxypeptidase | UDP-N-acetylmuramoyl-L-alanyl-D-gamma-glutamyl-meso-2,6-diaminopimelate-D-alanine + H2O -> UDP-N-acetylmuramoyl-L-alanyl-D-gamma-glutamyl-meso-2,6-diaminopimelate + D-Alanine | cytoplasm | - | G_MCH4581119__46__1 [MCH4581119.1] | -
N-Acetyl-D-glucosamine(anhydrous)N-Acetylmuramyl-tetrapeptide amidase | N-Acetyl-D-glucosamine(anhydrous)N-Acetylmuramyl-tetrapeptide + H2O -> L-alanine-D-glutamate-meso-2,6-diaminoheptanedioate-D-alanine + N-Acetyl-D-glucosamine(anhydrous)N-Acetylmuramic acid | cytoplasm | - | G_MCH4583921__46__1 [MCH4583921.1] | -
Murein D,D-endopeptidase (murein4px4p) (periplasm) | H2O + Two disacharide linked murein units, tetrapeptide corsslinked tetrapeptide (A2pm->D-ala) (middle of chain) -> Two linked disacharide tetrapeptide murein units (uncrosslinked, middle of chain) | periplasm | - | G_MCH4580964__46__1 [MCH4580964.1] or G_MCH4581770__46__1 [MCH4581770.1] or G_MCH4578408__46__1 [MCH4578408.1] or G_MCH4579452__46__1 [MCH4579452.1] | -
Murein lytic transglycosylase (murein4p4p) (periplasm) | Two linked disacharide tetrapeptide murein units (uncrosslinked, middle of chain) -> 2 N-Acetyl-D-glucosamine(anhydrous)N-Acetylmuramyl-tetrapeptide | periplasm | - | G_MCH4579522__46__1 [MCH4579522.1] or G_MCH4582000__46__1 [MCH4582000.1] or G_MCH4579044__46__1 [MCH4579044.1] or G_MCH4583603__46__1 [MCH4583603.1] | -
Murein D,D-endopeptidase (murein3px4p) (periplasm) | Two disacharide linked murein units, tripeptide crosslinked tetrapeptide (A2pm->D-ala) (middle of chain) + H2O -> Two linked disacharide tetrapeptide and tripeptide murein units (uncrosslinked, middle of chain) | periplasm | - | G_MCH4580964__46__1 [MCH4580964.1] or G_MCH4581770__46__1 [MCH4581770.1] or G_MCH4578408__46__1 [MCH4578408.1] or G_MCH4579452__46__1 [MCH4579452.1] | -
Murein lytic transglycosylase (murein4p3p) (periplasm) | Two linked disacharide tetrapeptide and tripeptide murein units (uncrosslinked, middle of chain) -> N-Acetyl-D-glucosamine(anhydrous)N-Acetylmuramyl-tetrapeptide + N-Acetyl-D-glucosamine(anhydrous)N-Acetylmuramyl-tripeptide | periplasm | - | G_MCH4579522__46__1 [MCH4579522.1] or G_MCH4582000__46__1 [MCH4582000.1] or G_MCH4579044__46__1 [MCH4579044.1] or G_MCH4583603__46__1 [MCH4583603.1] | -
Murein L,D-endopeptidase (murein3px3p) (periplasm) | H2O + Two disacharide linked murein units, tripeptide crosslinked tripeptide (A2pm->A2pm) (middle of chain) -> Two linked disacharide tripeptide murein units (uncrosslinked, middle of chain) | periplasm | - | G_MCH4581770__46__1 [MCH4581770.1] or G_MCH4580964__46__1 [MCH4580964.1] | -
Murein lytic transglycosylase (murein3p3p) (periplasm) | Two linked disacharide tripeptide murein units (uncrosslinked, middle of chain) -> 2 N-Acetyl-D-glucosamine(anhydrous)N-Acetylmuramyl-tripeptide | periplasm | - | G_MCH4579522__46__1 [MCH4579522.1] or G_MCH4582000__46__1 [MCH4582000.1] or G_MCH4579044__46__1 [MCH4579044.1] or G_MCH4583603__46__1 [MCH4583603.1] | -

Genes: G_MCH4581119__46__1, G_MCH4578775__46__1, G_MCH4578774__46__1, G_MCH4583071__46__1, G_MCH4578773__46__1, G_MCH4583256__46__1, G_MCH4582446__46__1, G_MCH4583347__46__1, G_MCH4580927__46__1, G_MCH4579230__46__1, G_MCH4580964__46__1, G_MCH4580355__46__1, G_MCH4579522__46__1, G_MCH4582000__46__1, G_MCH4579044__46__1, G_MCH4583603__46__1, G_MCH4581770__46__1, G_MCH4578408__46__1, G_MCH4583290__46__1, G_MCH4579452__46__1, G_MCH4582927__46__1, G_MCH4583921__46__1, G_MCH4579451__46__1, G_MCH4580734__46__1